One subsystem of AGORA2 Bacillus toyonensis BAG1O 2, a genome-scale metabolic model of Bacillus toyonensis BAG1O 2, version 2.01: 11 reactions and 20 genes.

- 1-Pyrroline-5-carboxylate + 2 H2O + NAD+ → L-glutamate + H+ + NADH in the cytosol. 1-pyrroline-5-carboxylate dehydrogenase (EC 1.5.1.12), encoded by Bacillus_toyonensis_BAG1O_2__.RAST.CDS.5179.
- ATP + L-glutamate + Ammonium → ADP + L-glutamine + H+ + phosphate in the cytosol. Glutamine Synthetase (EC 6.3.1.2), encoded by 1053168.3.1897_18.peg.
- L-glutamine + H2O → L-glutamate + Ammonium in the cytosol. glutaminase (EC 1.4.1.13, 1.4.7.1, 3.5.1.2, 3.5.1.38, 4.3.3.6, 6.3.4.2, 6.3.5.2, 6.3.5.4, 6.3.5.5), encoded by 1053168.3.3121.peg or 1053168.3.4991.peg.
- L-glutamate + H2O + NAD+ → 2-Oxoglutarate + H+ + NADH + Ammonium in the cytosol. glutamate dehydrogenase (NAD) (EC 1.4.1.4), encoded by 1053168.3.4036_6.peg or 1053168.3.4180_6.peg.
- 4-Aminobutanoate + 2-Oxoglutarate → L-glutamate + Succinic semialdehyde in the cytosol. 4-aminobutyrate transaminase (EC 2.6.1.19), encoded by Bacillus_toyonensis_BAG1O_2__.RAST.CDS.5164 or Bacillus_toyonensis_BAG1O_2__.RAST.CDS.3214 or Bacillus_toyonensis_BAG1O_2__.RAST.CDS.1097.
- L-glutamate + H2O + NADP+ ⇌ 2-Oxoglutarate + H+ + NADPH + Ammonium in the cytosol. glutamate dehydrogenase (NADP) (EC 1.4.1.4), encoded by 1053168.3.4036_2.peg or 1053168.3.4180_2.peg.
- 2-Oxoglutarate + D-alanine ⇌ D-Glutamate + Pyruvate in the cytosol. D-alanine transaminase (EC 2.6.1.21), encoded by Bacillus_toyonensis_BAG1O_2__.RAST.CDS.332 or Bacillus_toyonensis_BAG1O_2__.RAST.CDS.3387.
- D-Glutamate ⇌ L-glutamate in the cytosol. glutamate racemase (EC 5.1.1.3), encoded by 1053168.3.1033.peg or 1053168.3.4643.peg.
- 2 L-glutamate + NADP+ ⇌ 2-Oxoglutarate + L-glutamine + H+ + NADPH in the cytosol. L-Glutamate:NADP+ oxidoreductase (transaminating) (EC 1.4.1.13), encoded by (Bacillus_toyonensis_BAG1O_2__.RAST.CDS.1935 or Bacillus_toyonensis_BAG1O_2__.RAST.CDS.5006 or Bacillus_toyonensis_BAG1O_2__.RAST.CDS.4335 or Bacillus_toyonensis_BAG1O_2__.RAST.CDS.2752) and unknown gene.
- 2-Oxoglutarate + L-glutamine + H+ + NADH → 2 L-glutamate + NAD+ in the cytosol. glutamate synthase (NADH2) (EC 1.4.1.13), encoded by 1053168.3.4959_1.peg.
- L-Glutamate 5-semialdehyde + H2O + NAD+ → L-glutamate + 2 H+ + NADH in the cytosol. 1-pyrroline-5-carboxylate dehydrogenase (EC 1.5.1.12), encoded by Bacillus_toyonensis_BAG1O_2__.RAST.CDS.5179.

Subsystem: Glutamate metabolism